Butanoate metabolism in Homo sapiens
Subsystem of Recon4_OVCA (SysBioChalmers/EnzymeConstrained_humanModels), a genome-scale metabolic model of Homo sapiens. It holds 8 reactions and 18 genes.

1. HMR_1436, EC 6.2.1.16
   acetoacetate + ATP + CoA -> acetoacetyl-CoA + AMP + PPi  (cytosol)
   Genes: AACS

2. HMR_1434, EC 2.3.1.9
   acetoacetyl-CoA + CoA <-> 2 acetyl-CoA  (cytosol)
   Genes: ACAT2

3. HMR_3163, EC 1.3.99.3
   butyryl-CoA + FAD -> crotonyl-CoA + FADH2  (mitochondria)
   Genes: ACAD10 or ACADM or ACADS or ACAD8 or ACAD9 or ACADSB

4. HMR_7709, EC 4.2.1.55
   (R)-3-hydroxybutanoyl-CoA <-> crotonyl-CoA + H2O  (mitochondria)
   Genes: ECHDC2

5. 3-Hydroxybutyryl Coenzyme A Dehydratase, Mitochondrial (3HBCDm), EC 4.2.1.55
   crotonyl-CoA + H2O <-> (R)-3-hydroxybutanoyl-CoA  (mitochondria)
   Genes: ECHDC2
   Evidence: PMID 9073515

6. HMR_4461, EC 1.1.1.30
   (R)-3-hydroxybutanoate + NAD+ <-> acetoacetate + H+ + NADH  (mitochondria)
   Genes: BDH1 or BDH2

7. HMR_4604, EC 2.3.3.10
   acetoacetyl-CoA + acetyl-CoA + H2O -> CoA + HMG-CoA  (peroxisome)
   Genes: HMGCS1 or HMGCS2

8. HMR_5351, EC 1.1.1.27
   2-hydroxybutyrate + NAD+ <-> 2-oxobutyrate + H+ + NADH  (cytosol)
   Genes: LDHB or UEVLD or LDHC or LDHAL6A or LDHAL6B